Valine, leucine and isoleucine degradation in Lactiplantibacillus plantarum
Subsystem of Lactobacillus plantarum strain Kanjika2007 (Tjmoutinho/Lactobacillus), a genome-scale metabolic model of Lactiplantibacillus plantarum. It holds 3 reactions and 1 gene.
The model file names no subsystems; reactions are grouped by the subsystem or pathway that their identifiers have in BiGG, VMH, KEGG or MetaCyc, so a group may be only a fragment of its pathway.

- 2-Oxoglutarate + L-Isoleucine <=> L-Glutamate + 3MOP in the cytosol. L-Isoleucine:2-oxoglutarate aminotransferase (EC 2.6.1.42), encoded by 1590_._307_._peg_._2224.
- 2-Oxoglutarate + L-Valine <=> L-Glutamate + 3-Methyl-2-oxobutanoate in the cytosol. L-Valine:2-oxoglutarate aminotransferase (EC 2.6.1.42, 2.6.1.6), encoded by 1590_._307_._peg_._2224.
- 2-Oxoglutarate + L-Leucine <=> L-Glutamate + 4MOP in the cytosol. L-Leucine:2-oxoglutarate aminotransferase (EC 2.6.1.42, 2.6.1.6, 2.6.1.67), encoded by 1590_._307_._peg_._2224.